Uracil Degradation III (SMP0468999, PW488703)

Organism: Escherichia coli O6:H1 (strain CFT073 / ATCC 700928 / UPEC)
Category: Metabolite Pathway / Metabolic
Propagated by homology from SMP0002040

Description:
Uracil is a pyrimidine nucleobase found in RNA, and can be used as a source of nitrogen for E. coli. There are at least three pathways through which uracil is degraded. This one begins with uracil, which originates from purine degradation. The putative monooxygenase enzyme rutA catalyzes the breakdown of uracil into peroxyaminoacrylate, using FMNH2 as a cofactor. Peroxyaminoacrylate is then broken down into both carbamic acid and 3-aminoacrylate following the addition of a water molecule by the putative isochorismatase family protein rutB. Carbamic acid can then spontaneously, with the addition of a hydrogen ion, split into an ammonium ion and a molecule of carbon dioxide. 3-aminoacrylate, on the other hand, is catalyzed by the UPF0076 protein rutC to form 2-aminoacrylic acid. This compound enters into a reaction catalyzed by protein rutD, which adds a water molecule and hydrogen ion and forms malonic semialdehyde with ammonium being a byproduct. Finally, the putative NADH dehydrogenase/NAD(P)H nitroreductase rutE complex converts malonic semialdehyde into hydroxypropionic acid, which is then used to form other necessary chemicals. The ammonium ions produced will be the important source of nitrogen for the bacteria.

References:
PMID 9097039, PMID 9278503, PMID 16738553